Pathway: Metabolic pathways - Microcebus murinus (gray mouse lemur) (part 13 of 15)
KEGG pathway mmur01100
Organism: Microcebus murinus (gray mouse lemur) (Eukaryotes > Animals > Mammals > Primates)
Derived from the reference map by orthology, which does not show that the pathway is active here.

Further reactions:
- Ethanol <=> Acetaldehyde. Ethanol + NADP+ <=> Acetaldehyde + NADPH + H+ (R00746, EC 1.1.1.2). Catalysed by alcohol dehydrogenase (NADP+): AKR1A1.
- Ethanol <=> Acetaldehyde. Ethanol + NAD+ <=> Acetaldehyde + NADH + H+ (R00754, EC 1.1.1.1). Catalysed by S-(hydroxymethyl)glutathione dehydrogenase / alcohol dehydrogenase: ADH5; alcohol dehydrogenase 1/7: ADH7, 105856576, 105856584; alcohol dehydrogenase 4: ADH4.
- beta-Alanyl-L-arginine <=> beta-Alanine. ATP + L-Arginine + beta-Alanine <=> ADP + Orthophosphate + beta-Alanyl-L-arginine (R00912, EC 6.3.2.11). Catalysed by carnosine synthase: CARNS1.
- P1,P4-Bis(5'-uridyl) tetraphosphate <=> UTP. P1,P4-Bis(5'-uridyl) tetraphosphate + H2O <=> UTP + UMP (R00969, EC 3.6.1.17). Catalysed by bis(5'-nucleosidyl)-tetraphosphatase: NUDT2.
- Dolichyl phosphate D-mannose <=> GDP-mannose + Dolichyl phosphate. GDP-mannose + Dolichyl phosphate <=> GDP + Dolichyl phosphate D-mannose (R01009, EC 2.4.1.83). Catalysed by dolichol-phosphate mannosyltransferase: DPM1 (105872270); dolichol phosphate-mannose biosynthesis regulatory protein: DPM2; dolichol-phosphate mannosyltransferase subunit 3: DPM3 (105873214).
- D-Ribose <=> D-Ribose 5-phosphate. ATP + D-Ribose <=> ADP + D-Ribose 5-phosphate (R01051, EC 2.7.1.15). Catalysed by ribokinase: RBKS (105884427).
- ADP-ribose <=> D-Ribose 5-phosphate. ADP-ribose + H2O <=> AMP + D-Ribose 5-phosphate (R01054, EC 3.6.1.13, 3.6.1.53). Catalysed by manganese-dependent ADP-ribose/CDP-alcohol diphosphatase: ADPRM (105878313); ADP-ribose diphosphatase / 8-oxo-dGDP phosphatase / ADP-D-ribose pyrophosphorylase: NUDT5 (105871990); ADP-ribose diphosphatase: NUDT9 (105876366).
- Histamine <=> L-Histidine. L-Histidine <=> Histamine + CO2 (R01167, EC 4.1.1.22). Catalysed by histidine decarboxylase: HDC (105870716).
- P1,P4-Bis(5'-guanosyl) tetraphosphate <=> GTP. P1,P4-Bis(5'-guanosyl) tetraphosphate + H2O <=> GTP + GMP (R01232, EC 3.6.1.17). Catalysed by bis(5'-nucleosidyl)-tetraphosphatase: NUDT2.
- 2-Oxosuccinamate <=> Oxaloacetate. 2-Oxosuccinamate + H2O <=> Oxaloacetate + Ammonia (R00348, EC 3.5.1.3). Catalysed by omega-amidase: NIT2.
- Acyl-[acyl-carrier protein] <=> trans-2,3-Dehydroacyl-[acyl-carrier protein]. Acyl-[acyl-carrier protein] + NADP+ <=> trans-2,3-Dehydroacyl-[acyl-carrier protein] + NADPH + H+ (R01404, EC 1.3.1.-). Catalysed by fatty acid synthase, animal type: FASN; mitochondrial enoyl-[acyl-carrier protein] reductase / trans-2-enoyl-CoA reductase: MECR.
- D-Xylose <=> D-Xylonolactone. D-Xylose + NADP+ <=> D-Xylonolactone + NADPH + H+ (R01430, EC 1.1.1.179). Catalysed by dihydrodiol dehydrogenase / D-xylose 1-dehydrogenase (NADP): DHDH (105865597).
- D-Xylose <=> Xylitol. Xylitol + NADP+ <=> D-Xylose + NADPH + H+ (R01431, EC 1.1.1.21). Catalysed by aldehyde reductase: AKR1B1, AKR1B10, 105860191, 105860192.
- Cob(I)alamin <=> Cobamide coenzyme. ATP + Cob(I)alamin <=> Triphosphate + Cobamide coenzyme (R01492, EC 2.5.1.17). Catalysed by cob(I)alamin adenosyltransferase: MMAB.
- Deoxycytidine <=> dCMP. dCMP + H2O <=> Deoxycytidine + Orthophosphate (R01664, EC 3.1.3.5, 3.1.3.89). Catalysed by 5'-nucleotidase: NT5DC4, NT5M, NT5C1B, NT5C2, NT5C, NT5C1A, 105882007; 5'-deoxynucleotidase: HDDC2; 5'-nucleotidase: NT5E.
- Deoxycytidine <=> dCMP. ATP + Deoxycytidine <=> ADP + dCMP (R01666, EC 2.7.1.74). Catalysed by deoxycitidine/deoxyadenosine/deoxyguanosine kinase: DCK.
- Butanoic acid <=> Butanoyl-CoA. ATP + Butanoic acid + CoA <=> AMP + Diphosphate + Butanoyl-CoA (R01176, EC 6.2.1.2). Catalysed by medium-chain acyl-CoA synthetase: ACSM5 (105855227), 105855229, ACSM3 (105885317), ACSM4 (105885318), ACSM6 (105885320); medium-chain acyl-CoA ligase / lipoate-activating enzyme: ACSM1 (105855230).
- Pyridoxal <=> 4-Pyridoxate. Pyridoxal + Oxygen + H2O <=> 4-Pyridoxate + Hydrogen peroxide (R01709, EC 1.2.3.1). Catalysed by aldehyde oxidase: 105856978, 105856979, AOX1.
- Pyridoxal <=> Pyridoxamine. Pyridoxamine + H2O + Oxygen <=> Pyridoxal + Ammonia + Hydrogen peroxide (R01710, EC 1.4.3.5). Catalysed by pyridoxamine 5'-phosphate oxidase: PNPO.
- Pyridoxal <=> Pyridoxine. Pyridoxine + Oxygen <=> Pyridoxal + Hydrogen peroxide (R01711, EC 1.4.3.5). Catalysed by pyridoxamine 5'-phosphate oxidase: PNPO.
- (R)-S-Lactoylglutathione <=> (R)-Lactate. (R)-S-Lactoylglutathione + H2O <=> Glutathione + (R)-Lactate (R01736, EC 3.1.2.6). Catalysed by hydroxyacylglutathione hydrolase: HAGH (105859606).
- D-Sorbitol <=> alpha-D-Glucose. D-Sorbitol + NADP+ <=> alpha-D-Glucose + NADPH + H+ (R01787, EC 1.1.1.21). Catalysed by aldehyde reductase: AKR1B1, AKR1B10, 105860191, 105860192.
- Sedoheptulose <=> Sedoheptulose 7-phosphate. ATP + Sedoheptulose <=> ADP + Sedoheptulose 7-phosphate (R01844, EC 2.7.1.14). Catalysed by sedoheptulokinase: SHPK (105879226).
- D-Glucosamine <=> D-Glucosamine 6-phosphate. ATP + D-Glucosamine <=> ADP + D-Glucosamine 6-phosphate (R01961, EC 2.7.1.1). Catalysed by hexokinase: HK1, HKDC1, HK3, HK2.
- Histamine <=> Imidazole-4-acetaldehyde. Histamine + Oxygen + H2O <=> Imidazole-4-acetaldehyde + Ammonia + Hydrogen peroxide (R02150, EC 1.4.3.22). Catalysed by diamine oxidase: AOC1.
- Imidazole-4-acetaldehyde <=> Imidazole-4-acetate. Imidazole-4-acetaldehyde + NAD+ + H2O <=> Imidazole-4-acetate + NADH + H+ (R04065, EC 1.2.1.3). Catalysed by aldehyde dehydrogenase (NAD+): ALDH3A2, ALDH16A1, ALDH1B1, ALDH2; aldehyde dehydrogenase family 9 member A1: ALDH9A1; aldehyde dehydrogenase family 7 member A1: ALDH7A1.
- Histamine <=> N-Methylhistamine. S-Adenosyl-L-methionine + Histamine <=> S-Adenosyl-L-homocysteine + N-Methylhistamine (R02155, EC 2.1.1.8). Catalysed by histamine N-methyltransferase: HNMT (105857643).
- N-Methylhistamine <=> Methylimidazole acetaldehyde. N-Methylhistamine + H2O + Oxygen <=> Methylimidazole acetaldehyde + Ammonia + Hydrogen peroxide (R04674, EC 1.4.3.22, 1.4.3.4). Catalysed by monoamine oxidase: MAOB, MAOA; diamine oxidase: AOC1.
- Methylimidazole acetaldehyde <=> Methylimidazoleacetic acid. Methylimidazole acetaldehyde + NAD+ + H2O <=> Methylimidazoleacetic acid + NADH + H+ (R04996, EC 1.2.1.5). Catalysed by aldehyde dehydrogenase (NAD(P)+): ALDH3A1, 105867427, ALDH3B1.
- 5alpha-Pregnane-3,20-dione <=> Progesterone. 5alpha-Pregnane-3,20-dione + NADP+ <=> Progesterone + NADPH + H+ (R02208, EC 1.3.1.22). Catalysed by 3-oxo-5-alpha-steroid 4-dehydrogenase 1: SRD5A1; 3-oxo-5-alpha-steroid 4-dehydrogenase 2: SRD5A2; 3-oxo-5-alpha-steroid 4-dehydrogenase 3 / polyprenol reductase: SRD5A3.
- Prostaglandin H2 <=> Prostaglandin G2. Prostaglandin H2 + Acceptor + H2O <=> Prostaglandin G2 + Reduced acceptor (R00073, EC 1.14.99.1). Catalysed by prostaglandin-endoperoxide synthase 1: PTGS1 (105875149); prostaglandin-endoperoxide synthase 2: PTGS2 (105855505).
- Prostaglandin G2 <=> Arachidonate. Arachidonate + 2 Oxygen <=> Prostaglandin G2 (R01590, EC 1.14.99.1). Catalysed by prostaglandin-endoperoxide synthase 1: PTGS1; prostaglandin-endoperoxide synthase 2: PTGS2.
- Arachidonate <=> Phosphatidylcholine. Phosphatidylcholine + H2O <=> 1-Acyl-sn-glycero-3-phosphocholine + Arachidonate (R01317, EC 3.1.1.4). Catalysed by secretory phospholipase A2: PLA2G10, PLA2G1B, PLA2G12B, PLA2G3, PLA2G2F, PLA2G2D, PLA2G2A, PLA2G2E, PLA2G2C, PLA2G5, PLA2G12A; phospholipase B1, membrane-associated: PLB1; cytosolic phospholipase A2: PLA2G4A, PLA2G4B, PLA2G4E, PLA2G4F, PLA2G4D; calcium-independent phospholipase A2: PLA2G6; HRAS-like suppressor 3: PLAAT2, 105878652.
- Arachidonate <=> 12(S)-HPETE. Arachidonate + Oxygen <=> 12(S)-HPETE (R01596, EC 1.13.11.31). Catalysed by arachidonate 12-lipoxygenase: ALOX12 (105878109), 105879294.
- 12(S)-HPETE <=> Hepoxilin A3 (R07039, EC 5.4.4.7). Catalysed by hydroperoxy icosatetraenoate dehydratase/isomerase: ALOXE3 (105877288).
- 12(S)-HPETE <=> Hepoxilin B3 (R07040, EC 5.4.4.7). Catalysed by hydroperoxy icosatetraenoate dehydratase/isomerase: ALOXE3.
- Arachidonate <=> 12(R)-HPETE. Arachidonate + Oxygen <=> 12(R)-HPETE (R07038, EC 1.13.11.-). Catalysed by arachidonate 12-lipoxygenase (R-type): ALOX12B (105877312).
- Arachidonate <=> 14,15-EET. Arachidonate + Oxygen + NADPH + H+ <=> 14,15-EET + NADP+ + H2O (R07048, EC 1.14.14.1, 1.14.14.-). Catalysed by cytochrome P450 family 2 subfamily C: CYP2C76, CYP2C23; cytochrome P450 family 2 subfamily J: CYP2J90P (105882596); cytochrome P450 family 2 subfamily B6: CYP2B65, CYP2B6, CYP2B68P.
- 14,15-EET <=> 14,15-DHET. 14,15-EET + H2O <=> 14,15-DHET (R07108, EC 3.3.2.10). Catalysed by soluble epoxide hydrolase / lipid-phosphate phosphatase: EPHX2.
- Arachidonate <=> 11,12-EET. Arachidonate + Oxygen + NADPH + H+ <=> 11,12-EET + NADP+ + H2O (R07050, EC 1.14.14.1, 1.14.14.-). Catalysed by cytochrome P450 family 2 subfamily C: CYP2C76, CYP2C23; cytochrome P450 family 2 subfamily J: CYP2J90P; cytochrome P450 family 2 subfamily B6: CYP2B65, CYP2B6, CYP2B68P.
- 11,12-EET <=> 11,12-DHET. 11,12-EET + H2O <=> 11,12-DHET (R07109, EC 3.3.2.10). Catalysed by soluble epoxide hydrolase / lipid-phosphate phosphatase: EPHX2.
- Arachidonate <=> 8,9-EET. Arachidonate + Oxygen + NADPH + H+ <=> 8,9-EET + NADP+ + H2O (R07051, EC 1.14.14.1, 1.14.14.-). Catalysed by cytochrome P450 family 2 subfamily C: CYP2C76, CYP2C23; cytochrome P450 family 2 subfamily J: CYP2J90P; cytochrome P450 family 2 subfamily B6: CYP2B65, CYP2B6, CYP2B68P.
- 8,9-EET <=> 8,9-DHET. 8,9-EET + H2O <=> 8,9-DHET (R07110, EC 3.3.2.10). Catalysed by soluble epoxide hydrolase / lipid-phosphate phosphatase: EPHX2.
- Arachidonate <=> 5,6-EET. Arachidonate + Oxygen + NADPH + H+ <=> 5,6-EET + NADP+ + H2O (R07052, EC 1.14.14.1, 1.14.14.-). Catalysed by cytochrome P450 family 2 subfamily C: CYP2C76, CYP2C23; cytochrome P450 family 2 subfamily J: CYP2J90P; cytochrome P450 family 2 subfamily B6: CYP2B65, CYP2B6, CYP2B68P.
- 5,6-EET <=> 5,6-DHET. 5,6-EET + H2O <=> 5,6-DHET (R07111, EC 3.3.2.10). Catalysed by soluble epoxide hydrolase / lipid-phosphate phosphatase: EPHX2.
- Arachidonate <=> 8(S)-HPETE. Arachidonate + Oxygen <=> 8(S)-HPETE (R07053, EC 1.13.11.-). Catalysed by arachidonate 15-lipoxygenase (second type) / 8-lipoxygenase (S-type): ALOX15B (105877322).
- Prostaglandin H2 <=> Prostaglandin I2 (R02267, EC 5.3.99.4). Catalysed by prostacyclin synthase: PTGIS (105866470).
- Prostaglandin D2 <=> Prostaglandin H2. Prostaglandin H2 <=> Prostaglandin D2 (R02266, EC 5.3.99.2). Catalysed by prostaglandin-H2 D-isomerase: PTGDS (105882279); prostaglandin-H2 D-isomerase / glutathione transferase: HPGDS.
- Thromboxane A2 <=> Prostaglandin H2. Prostaglandin H2 <=> Thromboxane A2 (R02268, EC 5.3.99.5). Catalysed by thromboxane-A synthase: TBXAS1 (105873228).
- Nicotinamide-beta-riboside <=> Nicotinamide. Nicotinamide-beta-riboside + Orthophosphate <=> Nicotinamide + alpha-D-Ribose 1-phosphate (R02294, EC 2.4.2.1). Catalysed by purine-nucleoside phosphorylase: PNP.
- Nicotinamide-beta-riboside <=> Nicotinamide D-ribonucleotide. Nicotinamide D-ribonucleotide + H2O <=> Nicotinamide-beta-riboside + Orthophosphate (R02323, EC 3.1.3.5). Catalysed by 5'-nucleotidase: NT5DC4, NT5M, NT5C1B, NT5C2, NT5C, NT5C1A, 105882007; 5'-nucleotidase: NT5E.
- Nicotinamide D-ribonucleotide <=> NAD+. NAD+ + H2O <=> AMP + Nicotinamide D-ribonucleotide (R00103, EC 3.6.1.22, 3.6.1.9). Catalysed by ectonucleotide pyrophosphatase/phosphodiesterase family member 1/3: ENPP3, ENPP1; NAD+ diphosphatase: NUDT12, NUDT13.
- Nicotinamide D-ribonucleotide <=> NAD+. ATP + Nicotinamide D-ribonucleotide <=> Diphosphate + NAD+ (R00137, EC 2.7.7.1, 2.7.7.18). Catalysed by nicotinamide mononucleotide adenylyltransferase: NMNAT2, NMNAT3, 105880684, NMNAT1.
- Nicotinamide D-ribonucleotide <=> Nicotinamide. Nicotinamide D-ribonucleotide + Diphosphate <=> Nicotinamide + 5-Phospho-alpha-D-ribose 1-diphosphate (R01271, EC 2.4.2.12). Catalysed by nicotinamide phosphoribosyltransferase: NAMPT (105861114).
- Nicotinamide-beta-riboside <=> Nicotinamide D-ribonucleotide. ATP + Nicotinamide-beta-riboside <=> ADP + Nicotinamide D-ribonucleotide (R02324, EC 2.7.1.22). Catalysed by nicotinamide/nicotinate riboside kinase: NMRK1, NMRK2.
- Bilirubin <=> Bilirubin beta-diglucuronide. 2 UDP-glucuronate + Bilirubin <=> 2 UDP + Bilirubin beta-diglucuronide (R02389, EC 2.4.1.17). Catalysed by glucuronosyltransferase: 105864507, 105864508, 105869279, 105869299, 105869304, 105883051, 105883080, 105883081, 105883083, 105883084, 105883085, 105883086, 105886128, 105886138, 105886140, 105886142, 105886143, 105886144, 109729189, 109729208, 109730987.
- Bilirubin <=> Biliverdin. Bilirubin + NAD+ <=> Biliverdin + NADH + H+ (R02391, EC 1.3.1.24). Catalysed by biliverdin reductase: BLVRA (105858418); biliverdin reductase / flavin reductase: BLVRB (105876763).
- Bilirubin <=> Biliverdin. Bilirubin + NADP+ <=> Biliverdin + NADPH + H+ (R02393, EC 1.3.1.24). Catalysed by biliverdin reductase: BLVRA; biliverdin reductase / flavin reductase: BLVRB.
- Cysteamine <=> Hypotaurine. Cysteamine + Oxygen <=> Hypotaurine (R02467, EC 1.13.11.19). Catalysed by cysteamine dioxygenase: ADO (105870253).
- Deoxycytidine <=> Deoxyuridine. Deoxycytidine + H2O <=> Deoxyuridine + Ammonia (R02485, EC 3.5.4.5). Catalysed by cytidine deaminase: CDA.
- Deoxyuridine <=> dUMP. ATP + Deoxyuridine <=> ADP + dUMP (R02099, EC 2.7.1.21). Catalysed by thymidine kinase: TK2, TK1.
- Deoxyuridine <=> dUMP. dUMP + H2O <=> Deoxyuridine + Orthophosphate (R02102, EC 3.1.3.5, 3.1.3.89). Catalysed by 5'-nucleotidase: NT5DC4, NT5M, NT5C1B, NT5C2, NT5C, NT5C1A, 105882007; 5'-deoxynucleotidase: HDDC2; 5'-nucleotidase: NT5E.
- Deoxyuridine <=> Uracil. Deoxyuridine + Orthophosphate <=> Uracil + 2-Deoxy-D-ribose 1-phosphate (R02484, EC 2.4.2.3, 2.4.2.4, 2.4.2.1). Catalysed by uridine phosphorylase: UPP1, UPP2; thymidine phosphorylase: TYMP; purine-nucleoside phosphorylase: PNP.
- (R)-Lactaldehyde <=> Methylglyoxal. (R)-Lactaldehyde + NAD+ <=> Methylglyoxal + NADH + H+ (R02527, EC 1.1.1.79). Catalysed by glyoxylate/hydroxypyruvate reductase: GRHPR.
- (R)-S-Lactoylglutathione <=> Methylglyoxal. (R)-S-Lactoylglutathione <=> Glutathione + Methylglyoxal (R02530, EC 4.4.1.5). Catalysed by lactoylglutathione lyase: GLO1 (105861419).
- Prostaglandin F2alpha <=> Prostaglandin E2. Prostaglandin F2alpha + NADP+ <=> Prostaglandin E2 + NADPH + H+ (R02581, EC 1.1.1.184, 1.1.1.189). Catalysed by carbonyl reductase 1: 105881306, 105881307, 105881308; carbonyl reductase 2: 105878069; carbonyl reductase 3: 105881309.
- Prostaglandin E2 <=> Prostaglandin H2. Prostaglandin H2 <=> Prostaglandin E2 (R02265, EC 5.3.99.3). Catalysed by microsomal prostaglandin-E synthase 2: PTGES2 (105875241); microsomal prostaglandin-E synthase 1: PTGES (105875286); cytosolic prostaglandin-E synthase: PTGES3 (105865527).
- N-Trimethyl-2-aminoethylphosphonate <=> CMP-N-trimethyl-2-aminoethylphosphonate. CTP + N-Trimethyl-2-aminoethylphosphonate <=> Diphosphate + CMP-N-trimethyl-2-aminoethylphosphonate (R02590, EC 2.7.7.15). Catalysed by choline-phosphate cytidylyltransferase: PCYT1A, PCYT1B.
- CMP-N-trimethyl-2-aminoethylphosphonate <=> Diacylglyceryl-N-trimethyl-2-aminoethylphosphonate. CMP-N-trimethyl-2-aminoethylphosphonate + 1,2-Diacyl-sn-glycerol <=> CMP + Diacylglyceryl-N-trimethyl-2-aminoethylphosphonate (R04922, EC 2.7.8.2). Catalysed by diacylglycerol cholinephosphotransferase: CHPT1; choline/ethanolamine phosphotransferase: CEPT1.
- beta-D-Fructose 2,6-bisphosphate <=> beta-D-Fructose 6-phosphate. beta-D-Fructose 2,6-bisphosphate + H2O <=> beta-D-Fructose 6-phosphate + Orthophosphate (R02731, EC 3.1.3.46). Catalysed by 6-phosphofructo-2-kinase / fructose-2,6-biphosphatase 3: PFKFB3 (105858232); fructose-2,6-bisphosphatase: TIGAR (105881458).
- beta-D-Fructose 6-phosphate <=> alpha-D-Glucose 6-phosphate. alpha-D-Glucose 6-phosphate <=> beta-D-Fructose 6-phosphate (R02740, EC 5.3.1.9). Catalysed by glucose-6-phosphate isomerase: GPI.
- 2-Deoxy-D-ribose 1-phosphate <=> 2-Deoxy-D-ribose 5-phosphate (R02749, EC 5.4.2.7). Catalysed by phosphoglucomutase / phosphopentomutase: PGM2.
- 2-Deoxy-D-ribose 5-phosphate <=> D-Glyceraldehyde 3-phosphate. 2-Deoxy-D-ribose 5-phosphate <=> D-Glyceraldehyde 3-phosphate + Acetaldehyde (R01066, EC 4.1.2.4). Catalysed by deoxyribose-phosphate aldolase: DERA (105877390).
- 2-Deoxy-D-ribose 5-phosphate <=> Deoxyribose. 2-Deoxy-D-ribose 5-phosphate + ADP <=> Deoxyribose + ATP (R02750, EC 2.7.1.15). Catalysed by ribokinase: RBKS.
- 3-Oxoacyl-[acyl-carrier protein] <=> (3R)-3-Hydroxyacyl-[acyl-carrier protein]. (3R)-3-Hydroxyacyl-[acyl-carrier protein] + NADP+ <=> 3-Oxoacyl-[acyl-carrier protein] + NADPH + H+ (R02767, EC 1.1.1.-). Catalysed by carbonyl reductase 4 / 3-oxoacyl-[acyl-carrier protein] reductase beta subunit: CBR4.
- (3R)-3-Hydroxyacyl-[acyl-carrier protein] <=> trans-2,3-Dehydroacyl-[acyl-carrier protein]. (3R)-3-Hydroxyacyl-[acyl-carrier protein] <=> trans-2,3-Dehydroacyl-[acyl-carrier protein] + H2O (R10208, EC 4.2.1.-). Catalysed by 3-hydroxyacyl-thioester dehydratase, animal type: 105884315, RPP14.
- P1,P4-Bis(5'-xanthosyl) tetraphosphate <=> XTP. P1,P4-Bis(5'-xanthosyl) tetraphosphate + H2O <=> XTP + Xanthosine 5'-phosphate (R02805, EC 3.6.1.17). Catalysed by bis(5'-nucleosidyl)-tetraphosphatase: NUDT2.
- XTP <=> Xanthosine 5'-phosphate. XTP + H2O <=> Xanthosine 5'-phosphate + Diphosphate (R02720, EC 3.6.1.66). Catalysed by XTP/dITP diphosphohydrolase: ITPA.
- 21-Deoxycortisol <=> Cortisol. 21-Deoxycortisol + [Reduced NADPH---hemoprotein reductase] + Oxygen <=> Cortisol + [Oxidized NADPH---hemoprotein reductase] + H2O (R02838, EC 1.14.14.16). Catalysed by steroid 21-monooxygenase: CYP21A2.
- 5-Hydroxyindoleacetaldehyde <=> Serotonin. Serotonin + H2O + Oxygen <=> 5-Hydroxyindoleacetaldehyde + Ammonia + Hydrogen peroxide (R02908, EC 1.4.3.4). Catalysed by monoamine oxidase: MAOB, MAOA.
- Pantetheine <=> Pantetheine 4'-phosphate. ATP + Pantetheine <=> ADP + Pantetheine 4'-phosphate (R02971, EC 2.7.1.33). Catalysed by type II pantothenate kinase: PANK2, PANK3.
- Leukotriene B4 <=> Leukotriene A4. Leukotriene A4 + H2O <=> Leukotriene B4 (R03057, EC 3.3.2.6). Catalysed by leukotriene-A4 hydrolase: LTA4H (105877094).
- Leukotriene A4 <=> 5(S)-HPETE. 5(S)-HPETE <=> Leukotriene A4 + H2O (R03058, EC 1.13.11.34). Catalysed by arachidonate 5-lipoxygenase: 105860128.
- 5(S)-HPETE <=> Arachidonate. Arachidonate + Oxygen <=> 5(S)-HPETE (R01595, EC 1.13.11.34). Catalysed by arachidonate 5-lipoxygenase: 105860128.
- 5(S)-HPETE <=> 5(S)-HETE. 2 Glutathione + 5(S)-HPETE <=> Glutathione disulfide + 5(S)-HETE + H2O (R07034, EC 1.11.1.12). Catalysed by phospholipid-hydroperoxide glutathione peroxidase: GPX4.
- Leukotriene C4 <=> Leukotriene A4. Leukotriene A4 + Glutathione <=> Leukotriene C4 (R03059, EC 4.4.1.20). Catalysed by leukotriene-C4 synthase: LTC4S (105885202).
- 3-Mercaptolactate <=> Mercaptopyruvate. 3-Mercaptolactate + NAD+ <=> Mercaptopyruvate + NADH + H+ (R03104, EC 1.1.1.27). Catalysed by L-lactate dehydrogenase: LDHAL6B, LDHAL6A, 105879955, LDHA, LDHB.
- N-Formyl-L-aspartate <=> L-Aspartate. N-Formyl-L-aspartate + H2O <=> Formate + L-Aspartate (R00526, EC 3.5.1.15). Catalysed by aspartoacylase: ASPA.
- 4-Trimethylammoniobutanal <=> 4-Trimethylammoniobutanoate. 4-Trimethylammoniobutanal + NAD+ + H2O <=> 4-Trimethylammoniobutanoate + NADH + H+ (R03283, EC 1.2.1.3, 1.2.1.47). Catalysed by aldehyde dehydrogenase (NAD+): ALDH3A2, ALDH16A1, ALDH1B1, ALDH2; aldehyde dehydrogenase family 9 member A1: ALDH9A1; aldehyde dehydrogenase family 7 member A1: ALDH7A1.
- 4-Trimethylammoniobutanoate <=> Carnitine. 4-Trimethylammoniobutanoate + 2-Oxoglutarate + Oxygen <=> Carnitine + Succinate + CO2 (R02397, EC 1.14.11.1). Catalysed by gamma-butyrobetaine dioxygenase: BBOX1 (105860144).
- D-myo-Inositol 1,3-bisphosphate <=> Inositol 1-phosphate. D-myo-Inositol 1,3-bisphosphate + H2O <=> Inositol 1-phosphate + Orthophosphate (R03330, EC 3.1.3.64). Catalysed by myotubularin: MTM1.
- Protein lysine <=> Procollagen 5-hydroxy-L-lysine. Protein lysine + 2-Oxoglutarate + Oxygen <=> Procollagen 5-hydroxy-L-lysine + Succinate + CO2 (R03376, EC 1.14.11.4). Catalysed by procollagen-lysine,2-oxoglutarate 5-dioxygenase 1: PLOD1 (105882692); procollagen-lysine,2-oxoglutarate 5-dioxygenase 2: PLOD2 (105870076); lysyl hydroxylase/galactosyltransferase/glucosyltransferase: 105868206, 105874704; procollagen-lysine,2-oxoglutarate 5-dioxygenase, invertebrate: 105868211.
- Procollagen 5-hydroxy-L-lysine <=> 5-(D-Galactosyloxy)-L-lysine-procollagen. UDP-alpha-D-galactose + Procollagen 5-hydroxy-L-lysine <=> UDP + 5-(D-Galactosyloxy)-L-lysine-procollagen (R03380, EC 2.4.1.50). Catalysed by collagen beta-1,O-galactosyltransferase: COLGALT1 (105854993), COLGALT2 (105855195); lysyl hydroxylase/galactosyltransferase/glucosyltransferase: 105868206, 105874704.
- L-Hydroxylysine <=> 5-Phosphooxy-L-lysine. GTP + L-Hydroxylysine <=> GDP + 5-Phosphooxy-L-lysine (R03378, EC 2.7.1.81). Catalysed by hydroxylysine kinase: HYKK (105857204).
- 5-Phosphooxy-L-lysine <=> L-2-Aminoadipate 6-semialdehyde. 5-Phosphooxy-L-lysine + H2O <=> L-2-Aminoadipate 6-semialdehyde + Ammonia + Orthophosphate (R10270, EC 4.2.3.134). Catalysed by 5-phosphonooxy-L-lysine phospho-lyase: PHYKPL (105883868).
- 1-(1-Alkenyl)-sn-glycero-3-phosphoethanolamine <=> sn-Glycero-3-phosphoethanolamine. 1-(1-Alkenyl)-sn-glycero-3-phosphoethanolamine + H2O <=> Aldehyde + sn-Glycero-3-phosphoethanolamine (R03415, EC 3.3.2.2). Catalysed by alkenylglycerophosphocholine hydrolase: TMEM86B (105877200), TMEM86A (105879957).
- N6,N6,N6-Trimethyl-L-lysine <=> (3S)-3-Hydroxy-N6,N6,N6-trimethyl-L-lysine. N6,N6,N6-Trimethyl-L-lysine + 2-Oxoglutarate + Oxygen <=> (3S)-3-Hydroxy-N6,N6,N6-trimethyl-L-lysine + Succinate + CO2 (R03451, EC 1.14.11.8). Catalysed by trimethyllysine dioxygenase: TMLHE (105871572).
- 1D-myo-Inositol 3,4,5,6-tetrakisphosphate <=> 1D-myo-Inositol 1,3,4,5,6-pentakisphosphate. ATP + 1D-myo-Inositol 3,4,5,6-tetrakisphosphate <=> ADP + 1D-myo-Inositol 1,3,4,5,6-pentakisphosphate (R03479, EC 2.7.1.134). Catalysed by inositol-1,3,4-trisphosphate 5/6-kinase / inositol-tetrakisphosphate 1-kinase: ITPK1.
- Phylloquinone <=> Vitamin K1 epoxide. Phylloquinone + Oxidized dithiothreitol + H2O <=> Vitamin K1 epoxide + Dithiothreitol (R03511, EC 1.17.4.4). Catalysed by vitamin-K-epoxide reductase (warfarin-sensitive): VKORC1L1 (105871014), VKORC1 (105871049).
- Vitamin K1 epoxide <=> Phylloquinol. Gla protein + Vitamin K1 epoxide + H2O <=> Gla protein precursor + Phylloquinol + CO2 + Oxygen (R05144, EC 4.1.1.90). Catalysed by vitamin K-dependent gamma-carboxylase: GGCX (105876590).
- 2-Hydroxyglutarate <=> 2-Oxoglutarate. 2-Hydroxyglutarate + FAD <=> 2-Oxoglutarate + FADH2 (R03534, EC 1.1.99.2). Catalysed by 2-hydroxyglutarate dehydrogenase: L2HGDH (105867642).
- Carbamate <=> Carbamoyl phosphate. ATP + Carbamate <=> ADP + Carbamoyl phosphate (R01395, EC 6.3.5.5). Catalysed by carbamoyl-phosphate synthase / aspartate carbamoyltransferase / dihydroorotase: CAD.
- L-Selenocysteine <=> L-Alanine + Hydrogen selenide. L-Selenocysteine + Reduced acceptor <=> Hydrogen selenide + L-Alanine + Acceptor (R03599, EC 4.4.1.16). Catalysed by selenocysteine lyase: SCLY (105866403).
- Selenophosphoric acid <=> L-Selenocysteinyl-tRNA(Sec). O-Phosphoseryl-tRNA(Sec) + Selenophosphoric acid + H2O <=> L-Selenocysteinyl-tRNA(Sec) + 2 Orthophosphate (R08224, EC 2.9.1.2). Catalysed by O-phospho-L-seryl-tRNASec:L-selenocysteinyl-tRNA synthase: SEPSECS (105856049).
- (9Z,11E)-(13S)-13-Hydroperoxyoctadeca-9,11-dienoic acid <=> Linoleate. Linoleate + Oxygen <=> (9Z,11E)-(13S)-13-Hydroperoxyoctadeca-9,11-dienoic acid (R03626, EC 1.13.11.33). Catalysed by arachidonate 15-lipoxygenase: ALOX15 (105879207), 105879210.
- Linoleate <=> Phosphatidylcholine. Phosphatidylcholine + H2O <=> 1-Acyl-sn-glycero-3-phosphocholine + Linoleate (R07064, EC 3.1.1.4). Catalysed by secretory phospholipase A2: PLA2G10, PLA2G1B, PLA2G12B, PLA2G3, PLA2G2F, PLA2G2D, PLA2G2A, PLA2G2E, PLA2G2C, PLA2G5, PLA2G12A; phospholipase B1, membrane-associated: PLB1; cytosolic phospholipase A2: PLA2G4A, PLA2G4B, PLA2G4E, PLA2G4F, PLA2G4D; calcium-independent phospholipase A2: PLA2G6; HRAS-like suppressor 3: PLAAT2, 105878652.
- Glutaminyl-tRNA <=> L-Glutamine. ATP + L-Glutamine + tRNA(Gln) <=> AMP + Diphosphate + Glutaminyl-tRNA (R03652, EC 6.1.1.18). Catalysed by glutaminyl-tRNA synthetase: QARS1 (105874947).
- L-Dopachrome <=> 5,6-Dihydroxyindole-2-carboxylate (R03673, EC 5.3.3.12). Catalysed by dopachrome tautomerase: DCT (105874178).
- 5,6-Dihydroxyindole-2-carboxylate <=> 5,6-Indolequinone-2-carboxylic acid. 2 5,6-Dihydroxyindole-2-carboxylate + Oxygen <=> 2 5,6-Indolequinone-2-carboxylic acid + 2 H2O (R08965, EC 1.14.18.-). Catalysed by tyrosinase-related protein 1: TYRP1 (105874143).
- 5,6-Dihydroxyindole <=> Indole-5,6-quinone. 2 5,6-Dihydroxyindole + Oxygen <=> 2 Indole-5,6-quinone + 2 H2O (R04884, EC 1.14.18.1). Catalysed by tyrosinase: TYR.
- 2-Dehydro-3-deoxy-L-fuconate <=> L-Fuconate. L-Fuconate <=> 2-Dehydro-3-deoxy-L-fuconate + H2O (R03688, EC 4.2.1.68). Catalysed by L-fuconate dehydratase: ENOSF1 (105861010).
- Aminoacetone <=> Methylglyoxal. Aminoacetone + H2O + Oxygen <=> Methylglyoxal + Ammonia + Hydrogen peroxide (R02529, EC 1.4.3.21, 1.4.3.4). Catalysed by monoamine oxidase: MAOB, MAOA; primary-amine oxidase: AOC3, 105859450, AOC2.
- Linoleoyl-CoA <=> gamma-Linolenoyl-CoA. Linoleoyl-CoA + 2 Ferrocytochrome b5 + Oxygen + 2 H+ <=> gamma-Linolenoyl-CoA + 2 Ferricytochrome b5 + 2 H2O (R03814, EC 1.14.19.3). Catalysed by acyl-CoA 6-desaturase (Delta-6 desaturase): FADS2 (105878617).
- Phylloquinone <=> Phylloquinol. Phylloquinone + NADH + H+ <=> Phylloquinol + NAD+ (R03816, EC 1.6.5.2). Catalysed by NAD(P)H dehydrogenase (quinone): NQO1.
- Tryparedoxin <=> Tryparedoxin disulfide. 2'-Deoxyribonucleoside diphosphate + Tryparedoxin disulfide + H2O <=> Ribonucleoside diphosphate + Tryparedoxin (R08363, EC 1.17.4.1). Catalysed by ribonucleoside-diphosphate reductase subunit M1: RRM1; ribonucleoside-diphosphate reductase subunit M2: RRM2, 105880916, RRM2B.
